A KEGG organism pathway
Organism: Erwinia sp. E602 (Prokaryotes > Bacteria > Enterobacteria > Erwinia) (part 3 of 9)
The steps and any description are KEGG's general ones. This genome's genes are matched to them by orthology.

Reaction sequence 18
(7) New starting compound: UDP <=> dUDP. dUDP + Thioredoxin disulfide + H2O <=> Thioredoxin + UDP (R02018, EC 1.17.4.1). Catalysed by ribonucleoside-diphosphate reductase alpha chain: nrdE, nrdA; ribonucleoside-diphosphate reductase beta chain: nrdF, nrdB.
(8) dUDP <=> dUTP. ATP + dUDP <=> ADP + dUTP (R02331, EC 2.7.4.6). Catalysed by nucleoside-diphosphate kinase: GKQ23_07000.

Reaction sequence 19
(1) Oxaloacetate <=> Phosphoenolpyruvate. ATP + Oxaloacetate <=> ADP + Phosphoenolpyruvate + CO2 (R00341, EC 4.1.1.49). Catalysed by phosphoenolpyruvate carboxykinase (ATP): pckA (GKQ23_02805), pckA (GKQ23_21400).
(2) Phosphoenolpyruvate <=> 2-Phospho-D-glycerate. Reaction R00658 (GKQ23_05750), as in step 9 of reaction sequence 12.
(3) 2-Phospho-D-glycerate <=> 3-Phospho-D-glycerate. Reaction R01518 (gpmA, gpmB), as in step 8 of reaction sequence 12.
(4) 3-Phospho-D-glycerate <=> 3-Phospho-D-glyceroyl phosphate. Reaction R01512 (GKQ23_05245), as in step 7 of reaction sequence 12.
(5) 3-Phospho-D-glyceroyl phosphate <=> D-Glyceraldehyde 3-phosphate. Reaction R01061 (gapA), as in step 6 of reaction sequence 12.
(6) D-Glyceraldehyde 3-phosphate <=> Glycerone phosphate. Reaction R01015 (GKQ23_01150, tpiA), as in step 5 of reaction sequence 12.
(7) Glycerone phosphate + D-Glyceraldehyde 3-phosphate <=> D-Fructose 1,6-bisphosphate. Reaction R01068 (fbaA), as in step 4 of reaction sequence 12.
(8) D-Fructose 1,6-bisphosphate <=> D-Fructose 6-phosphate. D-Fructose 1,6-bisphosphate + H2O <=> D-Fructose 6-phosphate + Orthophosphate (R00762, EC 3.1.3.11). Catalysed by fructose-1,6-bisphosphatase II: glpX (GKQ23_22830); fructose-1,6-bisphosphatase I: GKQ23_20990.

Reaction sequence 20
(1) L-Glutamyl-tRNA(Glu) <=> (S)-4-Amino-5-oxopentanoate. Reaction R04109 (hemA), as in step 2 of reaction sequence 9.
(2) (S)-4-Amino-5-oxopentanoate <=> 5-Aminolevulinate. Reaction R02272 (hemL), as in step 3 of reaction sequence 9.
(3) 5-Aminolevulinate <=> Porphobilinogen. Reaction R00036 (hemB), as in step 4 of reaction sequence 9.
(4) Porphobilinogen <=> Hydroxymethylbilane. Reaction R00084 (hemC), as in step 5 of reaction sequence 9.
(5) Hydroxymethylbilane <=> Uroporphyrinogen III. Reaction R03165 (hemD), as in step 6 of reaction sequence 9.
(6) Uroporphyrinogen III <=> Precorrin 2. 2 S-Adenosyl-L-methionine + Uroporphyrinogen III <=> 2 S-Adenosyl-L-homocysteine + Precorrin 2 (R03194, EC 2.1.1.107). Catalysed by uroporphyrin-III C-methyltransferase / precorrin-2 dehydrogenase / sirohydrochlorin ferrochelatase: cobA (GKQ23_05845); uroporphyrin-III C-methyltransferase: cobA (GKQ23_10540); uroporphyrin-III C-methyltransferase: hemX (GKQ23_22475).
(7) Precorrin 2 <=> Sirohydrochlorin. Precorrin 2 + NAD+ <=> Sirohydrochlorin + NADH + H+ (R03947, EC 1.3.1.76). Catalysed by uroporphyrin-III C-methyltransferase / precorrin-2 dehydrogenase / sirohydrochlorin ferrochelatase: cobA.
(8) Sirohydrochlorin <=> Siroheme. Siroheme + 2 H+ <=> Fe2+ + Sirohydrochlorin (R02864, EC 4.99.1.4). Catalysed by uroporphyrin-III C-methyltransferase / precorrin-2 dehydrogenase / sirohydrochlorin ferrochelatase: cobA.

Reaction sequence 21
(1) Chorismate <=> 4-Hydroxybenzoate. Reaction R01302 (ubiC), as in step 1 of reaction sequence 16.
(2) 4-Hydroxybenzoate + all-trans-Polyprenyl diphosphate <=> 4-Hydroxy-3-polyprenylbenzoate. Reaction R05000 (GKQ23_21960), as in step 2 of reaction sequence 16.
(3) 4-Hydroxy-3-polyprenylbenzoate <=> 2-Polyprenylphenol. Reaction R04985 (ubiD, GKQ23_08125), as in step 3 of reaction sequence 16.
(4) 2-Polyprenylphenol <=> 2-Polyprenyl-6-hydroxyphenol. 2-Polyprenylphenol + Prephenate + Acceptor <=> 2-Polyprenyl-6-hydroxyphenol + Phenylpyruvate + CO2 + Reduced acceptor (R13439, EC 1.97.1.15). Catalysed by 2-(all-trans-polyprenyl)phenol 6-hydroxylase (prephenate) UbiU: GKQ23_03925; 2-(all-trans-polyprenyl)phenol 6-hydroxylase (prephenate) UbiV: GKQ23_03920.
(5) 2-Polyprenyl-6-hydroxyphenol <=> 2-Polyprenyl-6-methoxyphenol. Reaction R08769 (ubiG), as in step 5 of reaction sequence 16.
(6) 2-Polyprenyl-6-methoxyphenol <=> 2-Methoxy-6-all-trans-polyprenyl-1,4-benzoquinol. 2-Polyprenyl-6-methoxyphenol + Prephenate + Acceptor <=> 2-Methoxy-6-all-trans-polyprenyl-1,4-benzoquinol + Phenylpyruvate + CO2 + Reduced acceptor (R13440, EC 1.97.1.15). Catalysed by 2-(all-trans-polyprenyl)phenol 6-hydroxylase (prephenate) UbiU: GKQ23_03925; 2-(all-trans-polyprenyl)phenol 6-hydroxylase (prephenate) UbiV: GKQ23_03920.
(7) 2-Methoxy-6-all-trans-polyprenyl-1,4-benzoquinol <=> 5-Methoxy-2-methyl-3-(all-trans-polyprenyl)benzene-1,4-diol. Reaction R09737 (ubiE), as in step 7 of reaction sequence 16.
(8) 5-Methoxy-2-methyl-3-(all-trans-polyprenyl)benzene-1,4-diol <=> 3-Demethylubiquinol. 5-Methoxy-2-methyl-3-(all-trans-polyprenyl)benzene-1,4-diol + Prephenate + Acceptor <=> 3-Demethylubiquinol + Phenylpyruvate + CO2 + Reduced acceptor (R13441, EC 1.97.1.15). Catalysed by 2-(all-trans-polyprenyl)phenol 6-hydroxylase (prephenate) UbiU: GKQ23_03925; 2-(all-trans-polyprenyl)phenol 6-hydroxylase (prephenate) UbiV: GKQ23_03920.
(9) 3-Demethylubiquinol <=> Ubiquinol. Reaction R12657 (ubiG), as in step 9 of reaction sequence 16.

Reaction sequence 22
(1) GTP <=> Formamidopyrimidine nucleoside triphosphate. Reaction R00428 (folE), as in step 1 of reaction sequence 3.
(2) Formamidopyrimidine nucleoside triphosphate <=> 2,5-Diaminopyrimidine nucleoside triphosphate. Reaction R05046 (folE), as in step 2 of reaction sequence 3.
(3) 2,5-Diaminopyrimidine nucleoside triphosphate <=> 2,5-Diamino-6-(5'-triphosphoryl-3',4'-trihydroxy-2'-oxopentyl)-amino-4-oxopyrimidine. Reaction R05048 (folE), as in step 3 of reaction sequence 3.
(4) 2,5-Diamino-6-(5'-triphosphoryl-3',4'-trihydroxy-2'-oxopentyl)-amino-4-oxopyrimidine <=> 7,8-Dihydroneopterin 3'-triphosphate. Reaction R04639 (folE), as in step 4 of reaction sequence 3.
(5) 7,8-Dihydroneopterin 3'-triphosphate <=> 6-Carboxy-5,6,7,8-tetrahydropterin. 7,8-Dihydroneopterin 3'-triphosphate + H2O <=> 6-Carboxy-5,6,7,8-tetrahydropterin + Acetaldehyde + Triphosphate (R09959, EC 4.1.2.50). Catalysed by 6-pyruvoyltetrahydropterin/6-carboxytetrahydropterin synthase: queD (GKQ23_05815).
(6) 6-Carboxy-5,6,7,8-tetrahydropterin <=> 7-Carboxy-7-carbaguanine. 6-Carboxy-5,6,7,8-tetrahydropterin <=> 7-Carboxy-7-carbaguanine + Ammonia (R10002, EC 4.3.99.3). Catalysed by 7-carboxy-7-deazaguanine synthase: queE (GKQ23_05760).
(7) 7-Carboxy-7-carbaguanine <=> 7-Cyano-7-carbaguanine. 2 ATP + Ammonia + 7-Carboxy-7-carbaguanine <=> 2 AMP + 2 Diphosphate + 7-Cyano-7-carbaguanine (R09978, EC 6.3.4.20). Catalysed by 7-cyano-7-deazaguanine synthase: queC (GKQ23_18545).
(8) 7-Cyano-7-carbaguanine <=> 7-Aminomethyl-7-carbaguanine. 7-Aminomethyl-7-carbaguanine + 2 NADP+ <=> 7-Cyano-7-carbaguanine + 2 NADPH + 2 H+ (R07605, EC 1.7.1.13). Catalysed by 7-cyano-7-deazaguanine reductase: queF (GKQ23_05705).

Reaction sequence 23
(1) L-Aspartate <=> Iminoaspartate. L-Aspartate + Oxygen <=> Iminoaspartate + Hydrogen peroxide (R00481, EC 1.4.3.16). Catalysed by L-aspartate oxidase: nadB (GKQ23_06780). Alternatively: L-Aspartate + NAD+ <=> Iminoaspartate + NADH + H+ (R07410, EC 1.4.1.21). Catalysed by aspartate dehydrogenase: GKQ23_05215. Alternatively: L-Aspartate + NADP+ <=> Iminoaspartate + NADPH + H+ (R07407, EC 1.4.1.21). Catalysed by aspartate dehydrogenase: GKQ23_05215.
(2) Iminoaspartate <=> Quinolinate. Quinolinate + 2 H2O + Orthophosphate <=> Iminoaspartate + Glycerone phosphate (R04292, EC 2.5.1.72). Catalysed by quinolinate synthase: nadA (GKQ23_17210).
(3) Quinolinate <=> Nicotinate D-ribonucleotide. Nicotinate D-ribonucleotide + Diphosphate + CO2 <=> Quinolinate + 5-Phospho-alpha-D-ribose 1-diphosphate (R03348, EC 2.4.2.19). Catalysed by nicotinate-nucleotide pyrophosphorylase (carboxylating): nadC (GKQ23_19820).
(4) Nicotinate D-ribonucleotide <=> Deamino-NAD+. ATP + Nicotinate D-ribonucleotide <=> Diphosphate + Deamino-NAD+ (R03005, EC 2.7.7.1, 2.7.7.18). Catalysed by nicotinate-nucleotide adenylyltransferase: nadD (GKQ23_17590); HTH-type transcriptional regulator, transcriptional repressor of NAD biosynthesis genes: nadR (GKQ23_20375).
(5) Deamino-NAD+ <=> NAD+. ATP + Deamino-NAD+ + Ammonia <=> AMP + Diphosphate + NAD+ (R00189, EC 6.3.1.5). Catalysed by NAD+ synthase: nadE (GKQ23_10645).

Reaction sequence 24
(1) D-Erythrose 4-phosphate <=> 4-Phospho-D-erythronate. D-Erythrose 4-phosphate + NAD+ + H2O <=> 4-Phospho-D-erythronate + NADH + H+ (R01825, EC 1.2.1.72). Catalysed by D-erythrose 4-phosphate dehydrogenase: GKQ23_05240.
(2) 4-Phospho-D-erythronate <=> 2-Oxo-3-hydroxy-4-phosphobutanoate. 4-Phospho-D-erythronate + NAD+ <=> 2-Oxo-3-hydroxy-4-phosphobutanoate + NADH + H+ (R04210, EC 1.1.1.290). Catalysed by erythronate-4-phosphate dehydrogenase: pdxB (GKQ23_08075).
(3) 2-Oxo-3-hydroxy-4-phosphobutanoate <=> O-Phospho-4-hydroxy-L-threonine. O-Phospho-4-hydroxy-L-threonine + 2-Oxoglutarate <=> 2-Oxo-3-hydroxy-4-phosphobutanoate + L-Glutamate (R05085, EC 2.6.1.52). Catalysed by phosphoserine aminotransferase: serC (GKQ23_16290).
(4) O-Phospho-4-hydroxy-L-threonine <=> 2-Amino-3-oxo-4-phosphonooxybutyrate. O-Phospho-4-hydroxy-L-threonine + NAD+ <=> 2-Amino-3-oxo-4-phosphonooxybutyrate + NADH + H+ (R05681, EC 1.1.1.262). Catalysed by 4-hydroxythreonine-4-phosphate dehydrogenase: pdxA (GKQ23_20135).
(5) 2-Amino-3-oxo-4-phosphonooxybutyrate <=> 3-Amino-2-oxopropyl phosphate. 2-Amino-3-oxo-4-phosphonooxybutyrate <=> 3-Amino-2-oxopropyl phosphate + CO2 (R07406, EC 1.1.1.262). Catalysed by 4-hydroxythreonine-4-phosphate dehydrogenase: pdxA.
(6) 3-Amino-2-oxopropyl phosphate <=> Pyridoxine phosphate. 3-Amino-2-oxopropyl phosphate + 1-Deoxy-D-xylulose 5-phosphate <=> Pyridoxine phosphate + Orthophosphate + 2 H2O (R05838, EC 2.6.99.2). Catalysed by pyridoxine 5-phosphate synthase: pdxJ (GKQ23_06830).
(7) Pyridoxine phosphate <=> Pyridoxal phosphate. Pyridoxine phosphate + Oxygen <=> Hydrogen peroxide + Pyridoxal phosphate (R00278, EC 1.4.3.5). Catalysed by pyridoxamine 5'-phosphate oxidase: pdxH (GKQ23_11355).

Reaction sequence 25
(1) D-Fructose 6-phosphate <=> D-Glucosamine 6-phosphate. L-Glutamine + D-Fructose 6-phosphate <=> L-Glutamate + D-Glucosamine 6-phosphate (R00768, EC 2.6.1.16). Catalysed by glutamine---fructose-6-phosphate transaminase (isomerizing): glmS (GKQ23_23510).
(2) D-Glucosamine 6-phosphate <=> alpha-D-Glucosamine 1-phosphate. alpha-D-Glucosamine 1-phosphate <=> D-Glucosamine 6-phosphate (R02060, EC 5.4.2.10). Catalysed by phosphoglucosamine mutase: glmM (GKQ23_03830).
(3) alpha-D-Glucosamine 1-phosphate <=> N-Acetyl-alpha-D-glucosamine 1-phosphate. Acetyl-CoA + alpha-D-Glucosamine 1-phosphate <=> CoA + N-Acetyl-alpha-D-glucosamine 1-phosphate (R05332, EC 2.3.1.157). Catalysed by bifunctional UDP-N-acetylglucosamine pyrophosphorylase / glucosamine-1-phosphate N-acetyltransferase: glmU (GKQ23_23505).
(4) N-Acetyl-alpha-D-glucosamine 1-phosphate <=> UDP-N-acetyl-alpha-D-glucosamine. UTP + N-Acetyl-alpha-D-glucosamine 1-phosphate <=> Diphosphate + UDP-N-acetyl-alpha-D-glucosamine (R00416, EC 2.7.7.23). Catalysed by bifunctional UDP-N-acetylglucosamine pyrophosphorylase / glucosamine-1-phosphate N-acetyltransferase: glmU.
(5) UDP-N-acetyl-alpha-D-glucosamine <=> UDP-N-acetyl-3-(1-carboxyvinyl)-D-glucosamine. Phosphoenolpyruvate + UDP-N-acetyl-alpha-D-glucosamine <=> UDP-N-acetyl-3-(1-carboxyvinyl)-D-glucosamine + Orthophosphate (R00660, EC 2.5.1.7). Catalysed by UDP-N-acetylglucosamine 1-carboxyvinyltransferase: murA (GKQ23_03745).
(6) UDP-N-acetyl-3-(1-carboxyvinyl)-D-glucosamine <=> UDP-N-acetylmuramate. UDP-N-acetylmuramate + NAD+ <=> UDP-N-acetyl-3-(1-carboxyvinyl)-D-glucosamine + NADH + H+ (R03191, EC 1.3.1.98). Catalysed by UDP-N-acetylmuramate dehydrogenase: murB (GKQ23_22240). Alternatively: UDP-N-acetylmuramate + NADP+ <=> UDP-N-acetyl-3-(1-carboxyvinyl)-D-glucosamine + NADPH + H+ (R03192, EC 1.3.1.98). Catalysed by UDP-N-acetylmuramate dehydrogenase: murB.

Reaction sequence 26
(1) Chorismate <=> Anthranilate. Chorismate + Ammonia <=> Anthranilate + Pyruvate + H2O (R00985, EC 4.1.3.27). Catalysed by anthranilate synthase component I: GKQ23_12860; anthranilate synthase component II: GKQ23_12865. Alternatively: Chorismate + L-Glutamine <=> Anthranilate + Pyruvate + L-Glutamate (R00986, EC 4.1.3.27). Catalysed by anthranilate synthase component I: GKQ23_12860; anthranilate synthase component II: GKQ23_12865.
(2) Anthranilate <=> N-(5-Phospho-D-ribosyl)anthranilate. N-(5-Phospho-D-ribosyl)anthranilate + Diphosphate <=> Anthranilate + 5-Phospho-alpha-D-ribose 1-diphosphate (R01073, EC 2.4.2.18). Catalysed by anthranilate phosphoribosyltransferase: trpD (GKQ23_12870).
(3) N-(5-Phospho-D-ribosyl)anthranilate <=> 1-(2-Carboxyphenylamino)-1-deoxy-D-ribulose 5-phosphate (R03509, EC 5.3.1.24). Catalysed by indole-3-glycerol phosphate synthase / phosphoribosylanthranilate isomerase: trpCF (GKQ23_12875).
(4) 1-(2-Carboxyphenylamino)-1-deoxy-D-ribulose 5-phosphate <=> Indoleglycerol phosphate. 1-(2-Carboxyphenylamino)-1-deoxy-D-ribulose 5-phosphate <=> Indoleglycerol phosphate + CO2 + H2O (R03508, EC 4.1.1.48). Catalysed by indole-3-glycerol phosphate synthase / phosphoribosylanthranilate isomerase: trpCF.
(5) Indoleglycerol phosphate <=> L-Tryptophan. L-Serine + Indoleglycerol phosphate <=> L-Tryptophan + D-Glyceraldehyde 3-phosphate + H2O (R02722, EC 4.2.1.20). Catalysed by tryptophan synthase alpha chain: trpA (GKQ23_12885); tryptophan synthase beta chain: trpB (GKQ23_12880).

Reaction sequence 27
(1) L-Glutamine <=> Carbamoyl phosphate. 2 ATP + L-Glutamine + HCO3- + H2O <=> 2 ADP + Orthophosphate + L-Glutamate + Carbamoyl phosphate (R00575, EC 6.3.5.5). Catalysed by carbamoyl-phosphate synthase large subunit: carB (GKQ23_20170); carbamoyl-phosphate synthase small subunit: carA (GKQ23_20175).
(2) Carbamoyl phosphate <=> N-Carbamoyl-L-aspartate. Carbamoyl phosphate + L-Aspartate <=> Orthophosphate + N-Carbamoyl-L-aspartate (R01397, EC 2.1.3.2). Catalysed by aspartate carbamoyltransferase catalytic subunit: pyrB (GKQ23_03970); aspartate carbamoyltransferase regulatory subunit: pyrI (GKQ23_03965).
(3) N-Carbamoyl-L-aspartate <=> (S)-Dihydroorotate. (S)-Dihydroorotate + H2O <=> N-Carbamoyl-L-aspartate (R01993, EC 3.5.2.3). Catalysed by dihydroorotase: pyrC (GKQ23_15490), GKQ23_20925.
(4) (S)-Dihydroorotate <=> Orotate. (S)-Dihydroorotate + Quinone <=> Orotate + Hydroquinone (R01868, EC 1.3.5.2). Catalysed by dihydroorotate dehydrogenase: pyrD (GKQ23_16150).
(5) Orotate + 5-Phospho-alpha-D-ribose 1-diphosphate <=> Orotidine 5'-phosphate. Orotidine 5'-phosphate + Diphosphate <=> Orotate + 5-Phospho-alpha-D-ribose 1-diphosphate (R01870, EC 2.4.2.10). Catalysed by orotate phosphoribosyltransferase: pyrE (GKQ23_23105).
(6) Orotidine 5'-phosphate <=> UMP. Orotidine 5'-phosphate <=> UMP + CO2 (R00965, EC 4.1.1.23). Catalysed by orotidine-5'-phosphate decarboxylase: pyrF (GKQ23_12770).

Reaction sequence 28
(1) Acetyl-CoA + Oxaloacetate <=> Citrate. Reaction R00351 (GKQ23_17360), as in step 1 of reaction sequence 4.
(2) Citrate <=> cis-Aconitate. Reaction R01325 (acnB, acnA), as in step 2 of reaction sequence 4.
(3) cis-Aconitate <=> Isocitrate. Reaction R01900 (acnB, acnA), as in step 2 of reaction sequence 4.
(4) Isocitrate <=> Glyoxylate. Isocitrate <=> Succinate + Glyoxylate (R00479, EC 4.1.3.1). Catalysed by isocitrate/methylisocitrate lyase: aceA (GKQ23_22045).
(5) Acetyl-CoA + Glyoxylate <=> (S)-Malate. (S)-Malate + CoA <=> Acetyl-CoA + H2O + Glyoxylate (R00472, EC 2.3.3.9). Catalysed by malate synthase: aceB (GKQ23_22050).
(6) (S)-Malate <=> Oxaloacetate. Reaction R00342 (mdh), as in step 10 of reaction sequence 4.

Reaction sequence 29
(1) UDP-glucose <=> UDP-glucuronate. UDP-glucose + H2O + 2 NAD+ <=> UDP-glucuronate + 2 NADH + 2 H+ (R00286, EC 1.1.1.22). Catalysed by UDPglucose 6-dehydrogenase: GKQ23_13325.
(2) UDP-glucuronate <=> UDP-L-Ara4O. UDP-glucuronate + NAD+ <=> UDP-L-Ara4O + CO2 + NADH + H+ (R07658, EC 1.1.1.305). Catalysed by UDP-4-amino-4-deoxy-L-arabinose formyltransferase / UDP-glucuronic acid dehydrogenase (UDP-4-keto-hexauronic acid decarboxylating): arnA (GKQ23_17795).
(3) UDP-L-Ara4O <=> UDP-L-Ara4N. UDP-L-Ara4O + L-Glutamate <=> UDP-L-Ara4N + 2-Oxoglutarate (R07659, EC 2.6.1.87). Catalysed by UDP-4-amino-4-deoxy-L-arabinose-oxoglutarate aminotransferase: arnB (GKQ23_17805).
(4) UDP-L-Ara4N <=> UDP-L-Ara4FN. 10-Formyltetrahydrofolate + UDP-L-Ara4N <=> Tetrahydrofolate + UDP-L-Ara4FN (R07660, EC 2.1.2.13). Catalysed by UDP-4-amino-4-deoxy-L-arabinose formyltransferase / UDP-glucuronic acid dehydrogenase (UDP-4-keto-hexauronic acid decarboxylating): arnA.
(5) UDP-L-Ara4FN <=> Undecaprenyl phosphate alpha-L-Ara4FN. UDP-L-Ara4FN + di-trans,poly-cis-Undecaprenyl phosphate <=> Undecaprenyl phosphate alpha-L-Ara4FN + UDP (R07661, EC 2.4.2.53). Catalysed by undecaprenyl-phosphate 4-deoxy-4-formamido-L-arabinose transferase: arnC (GKQ23_17800).
(6) Undecaprenyl phosphate alpha-L-Ara4FN <=> Undecaprenyl phosphate alpha-L-Ara4N. Undecaprenyl phosphate alpha-L-Ara4FN + H2O <=> Undecaprenyl phosphate alpha-L-Ara4N + Formate (R07662, EC 3.5.1.-). Catalysed by undecaprenyl phosphate-alpha-L-ara4FN deformylase: GKQ23_17790.

Reaction sequence 30
(1) D-Glucose 1-phosphate <=> ADP-glucose. ATP + D-Glucose 1-phosphate <=> Diphosphate + ADP-glucose (R00948, EC 2.7.7.27). Catalysed by glucose-1-phosphate adenylyltransferase: glgC (GKQ23_02705).
(2) ADP-glucose <=> Amylose. ADP-glucose + Amylose <=> ADP + Amylose (R02421, EC 2.4.1.21). Catalysed by starch synthase: glgA (GKQ23_02710).
(3) Amylose <=> Starch (R02110, EC 2.4.1.18). Catalysed by 1,4-alpha-glucan branching enzyme: glgB (GKQ23_02695).
(4) Starch <=> Maltodextrin. Starch + n H2O <=> (n+1) Maltodextrin (R11261, EC 3.2.1.68). Catalysed by isoamylase: glgX (GKQ23_08460).
(5) Maltodextrin <=> 1-alpha-D-[(1->4)-alpha-D-Glucosyl](n-1)-alpha-D-glucopyranoside (R01824, EC 5.4.99.15). Catalysed by (1->4)-alpha-D-glucan 1-alpha-D-glucosylmutase: treY (GKQ23_08465).
(6) 1-alpha-D-[(1->4)-alpha-D-Glucosyl](n-1)-alpha-D-glucopyranoside <=> alpha,alpha-Trehalose. 1-alpha-D-[(1->4)-alpha-D-Glucosyl](n-1)-alpha-D-glucopyranoside + H2O <=> alpha,alpha-Trehalose + Maltodextrin (R11256, EC 3.2.1.141). Catalysed by maltooligosyltrehalose trehalohydrolase: treZ (GKQ23_08470).

Reaction sequence 31
(1) UDP <=> dUDP. Reaction R02018 (nrdE, nrdA, nrdF, nrdB), as in step 7 of reaction sequence 18.
(2) dUDP <=> dUTP. Reaction R02331 (GKQ23_07000), as in step 8 of reaction sequence 18.
(3) dUTP <=> dUMP. dUTP + H2O <=> dUMP + Diphosphate (R02100, EC 3.6.1.23). Catalysed by dUTP diphosphatase: GKQ23_23095.
(4) dUMP <=> dTMP. dUMP + 5,10-Methylenetetrahydrofolate <=> Dihydrofolate + dTMP (R02101, EC 2.1.1.45). Catalysed by thymidylate synthase: thyA (GKQ23_05580).
(5) dTMP <=> dTDP. ATP + dTMP <=> ADP + dTDP (R02094, EC 2.7.4.9). Catalysed by dTMP kinase: GKQ23_15320.
(6) dTDP <=> dTTP. ATP + dTDP <=> ADP + dTTP (R02093, EC 2.7.4.6). Catalysed by nucleoside-diphosphate kinase: GKQ23_07000.

Reaction sequence 32
(1) L-Glutamate <=> N-Acetyl-L-glutamate. Acetyl-CoA + L-Glutamate <=> CoA + N-Acetyl-L-glutamate (R00259, EC 2.3.1.1). Catalysed by amino-acid N-acetyltransferase: GKQ23_05625.
(2) N-Acetyl-L-glutamate <=> N-Acetyl-L-glutamate 5-phosphate. ATP + N-Acetyl-L-glutamate <=> ADP + N-Acetyl-L-glutamate 5-phosphate (R02649, EC 2.7.2.8). Catalysed by acetylglutamate kinase: argB (GKQ23_22740).
(3) N-Acetyl-L-glutamate 5-phosphate <=> N-Acetyl-L-glutamate 5-semialdehyde. N-Acetyl-L-glutamate 5-semialdehyde + Orthophosphate + NADP+ <=> N-Acetyl-L-glutamate 5-phosphate + NADPH + H+ (R03443, EC 1.2.1.38). Catalysed by N-acetyl-gamma-glutamyl-phosphate reductase: argC (GKQ23_10010).
(4) N-Acetyl-L-glutamate 5-semialdehyde <=> N-Acetylornithine. N-Acetylornithine + 2-Oxoglutarate <=> N-Acetyl-L-glutamate 5-semialdehyde + L-Glutamate (R02283, EC 2.6.1.11). Catalysed by acetylornithine/N-succinyldiaminopimelate aminotransferase: astC.
(5) N-Acetylornithine <=> L-Ornithine. N-Acetylornithine + H2O <=> Acetate + L-Ornithine (R00669, EC 3.5.1.16). Catalysed by acetylornithine deacetylase: argE (GKQ23_22745).

Reaction sequence 33
(1) IMP <=> Xanthosine 5'-phosphate. IMP + NAD+ + H2O <=> Xanthosine 5'-phosphate + NADH + H+ (R01130, EC 1.1.1.205). Catalysed by IMP dehydrogenase: guaB (GKQ23_07055).
(2) Xanthosine 5'-phosphate <=> GMP. ATP + Xanthosine 5'-phosphate + Ammonia <=> AMP + Diphosphate + GMP (R01230, EC 6.3.5.2). Catalysed by GMP synthase (glutamine-hydrolysing): guaA (GKQ23_07060), GKQ23_14465. Alternatively: ATP + Xanthosine 5'-phosphate + L-Glutamine + H2O <=> AMP + Diphosphate + GMP + L-Glutamate (R01231, EC 6.3.5.2). Catalysed by GMP synthase (glutamine-hydrolysing): guaA, GKQ23_14465.
(3) GMP <=> GDP. ATP + GMP <=> ADP + GDP (R00332, EC 2.7.4.8). Catalysed by guanylate kinase: GKQ23_23185.
(4) GDP <=> GTP. ATP + GDP <=> ADP + GTP (R00330, EC 2.7.4.6). Catalysed by nucleoside-diphosphate kinase: GKQ23_07000.

Reaction sequence 34
(1) UMP <=> UDP. ATP + UMP <=> ADP + UDP (R00158, EC 2.7.4.22). Catalysed by uridylate kinase: pyrH (GKQ23_19415).
(2) UDP <=> UTP. ATP + UDP <=> ADP + UTP (R00156, EC 2.7.4.6). Catalysed by nucleoside-diphosphate kinase: GKQ23_07000.
(3) UTP <=> CTP. ATP + UTP + Ammonia <=> ADP + Orthophosphate + CTP (R00571, EC 6.3.4.2). Catalysed by CTP synthase: pyrG (GKQ23_05745). Alternatively: ATP + UTP + L-Glutamine + H2O <=> ADP + Orthophosphate + CTP + L-Glutamate (R00573, EC 6.3.4.2). Catalysed by CTP synthase: pyrG.
(4) CTP <=> CDP. ATP + CDP <=> ADP + CTP (R00570, EC 2.7.4.6). Catalysed by nucleoside-diphosphate kinase: GKQ23_07000.

Reaction sequence 35
(1) Sedoheptulose 7-phosphate <=> D-glycero-beta-D-manno-Heptose 7-phosphate (R05645, EC 5.3.1.28). Catalysed by D-sedoheptulose 7-phosphate isomerase: lpcA (GKQ23_19035).
(2) D-glycero-beta-D-manno-Heptose 7-phosphate <=> D-glycero-beta-D-manno-Heptose 1,7-bisphosphate. ATP + D-glycero-beta-D-manno-Heptose 7-phosphate <=> ADP + D-glycero-beta-D-manno-Heptose 1,7-bisphosphate (R05646, EC 2.7.1.167). Catalysed by D-beta-D-heptose 7-phosphate kinase / D-beta-D-heptose 1-phosphate adenosyltransferase: hldE (GKQ23_04310).
(3) D-glycero-beta-D-manno-Heptose 1,7-bisphosphate <=> D-glycero-beta-D-manno-Heptose 1-phosphate. D-glycero-beta-D-manno-Heptose 1,7-bisphosphate + H2O <=> D-glycero-beta-D-manno-Heptose 1-phosphate + Orthophosphate (R05647, EC 3.1.3.82). Catalysed by D-glycero-D-manno-heptose 1,7-bisphosphate phosphatase: gmhB (GKQ23_19265).
(4) D-glycero-beta-D-manno-Heptose 1-phosphate <=> ADP-D-glycero-beta-D-manno-heptose. ATP + D-glycero-beta-D-manno-Heptose 1-phosphate <=> Diphosphate + ADP-D-glycero-beta-D-manno-heptose (R05644, EC 2.7.7.70). Catalysed by D-beta-D-heptose 7-phosphate kinase / D-beta-D-heptose 1-phosphate adenosyltransferase: hldE.
(5) ADP-D-glycero-beta-D-manno-heptose <=> ADP-L-glycero-beta-D-manno-heptose (R05176, EC 5.1.3.20). Catalysed by ADP-L-glycero-D-manno-heptose 6-epimerase: rfaD (GKQ23_23000).

Reaction sequence 36
(1) L-Histidine <=> Urocanate. L-Histidine <=> Urocanate + Ammonia (R01168, EC 4.3.1.3). Catalysed by histidine ammonia-lyase: GKQ23_01115, hutH (GKQ23_16720).
(2) Urocanate <=> 4-Imidazolone-5-propanoate. 4-Imidazolone-5-propanoate <=> Urocanate + H2O (R02914, EC 4.2.1.49). Catalysed by urocanate hydratase: GKQ23_16725.
(3) 4-Imidazolone-5-propanoate <=> N-Formimino-L-glutamate. 4-Imidazolone-5-propanoate + H2O <=> N-Formimino-L-glutamate (R02288, EC 3.5.2.7). Catalysed by imidazolonepropionase: GKQ23_16700.
(4) N-Formimino-L-glutamate <=> N-Formyl-L-glutamate. N-Formimino-L-glutamate + H2O <=> N-Formyl-L-glutamate + Ammonia (R02286, EC 3.5.3.13). Catalysed by formimidoylglutamate deiminase: GKQ23_16705.
(5) N-Formyl-L-glutamate <=> L-Glutamate. N-Formyl-L-glutamate + H2O <=> Formate + L-Glutamate (R00525, EC 3.5.1.68). Catalysed by N-formylglutamate deformylase: hutG (GKQ23_16695).

Reaction sequence 37
(1) L-Valine <=> 3-Methyl-2-oxobutanoic acid. Reaction R01214 (GKQ23_14905, GKQ23_22625), as in step 5 of reaction sequence 8.
(2) 3-Methyl-2-oxobutanoic acid <=> 2-Dehydropantoate. 5,10-Methylenetetrahydrofolate + 3-Methyl-2-oxobutanoic acid + H2O <=> Tetrahydrofolate + 2-Dehydropantoate (R01226, EC 2.1.2.11). Catalysed by 3-methyl-2-oxobutanoate hydroxymethyltransferase: panB (GKQ23_19610).
(3) 2-Dehydropantoate <=> (R)-Pantoate. (R)-Pantoate + NADP+ <=> 2-Dehydropantoate + NADPH + H+ (R02472, EC 1.1.1.169). Catalysed by 2-dehydropantoate 2-reductase: GKQ23_17025, panE (GKQ23_18655).
(4) New starting compound: L-Aspartate <=> beta-Alanine. L-Aspartate <=> beta-Alanine + CO2 (R00489, EC 4.1.1.11). Catalysed by aspartate 1-decarboxylase: panD (GKQ23_19620).
(5) (R)-Pantoate + beta-Alanine <=> Pantothenate. ATP + (R)-Pantoate + beta-Alanine <=> AMP + Diphosphate + Pantothenate (R02473, EC 6.3.2.1). Catalysed by pantoate--beta-alanine ligase: panC (GKQ23_19615).

Reaction sequence 38
(1) Pantothenate <=> D-4'-Phosphopantothenate. ATP + Pantothenate <=> ADP + D-4'-Phosphopantothenate (R03018, EC 2.7.1.33). Catalysed by type I pantothenate kinase: coaA (GKQ23_22230).
(2) D-4'-Phosphopantothenate <=> (R)-4'-Phosphopantothenoyl-L-cysteine. CTP + D-4'-Phosphopantothenate + L-Cysteine <=> CMP + Diphosphate + (R)-4'-Phosphopantothenoyl-L-cysteine (R04231, EC 6.3.2.5). Catalysed by phosphopantothenoylcysteine decarboxylase / phosphopantothenate---cysteine ligase: coaBC (GKQ23_23090).
(3) (R)-4'-Phosphopantothenoyl-L-cysteine <=> Pantetheine 4'-phosphate. (R)-4'-Phosphopantothenoyl-L-cysteine <=> Pantetheine 4'-phosphate + CO2 (R03269, EC 4.1.1.36). Catalysed by phosphopantothenoylcysteine decarboxylase / phosphopantothenate---cysteine ligase: coaBC.
(4) Pantetheine 4'-phosphate <=> Dephospho-CoA. ATP + Pantetheine 4'-phosphate <=> Diphosphate + Dephospho-CoA (R03035, EC 2.7.7.3). Catalysed by pantetheine-phosphate adenylyltransferase: coaD (GKQ23_23065).
(5) Dephospho-CoA <=> CoA. ATP + Dephospho-CoA <=> ADP + CoA (R00130, EC 2.7.1.24). Catalysed by dephospho-CoA kinase: coaE (GKQ23_19850).

Reaction sequence 39
(1) Pimeloyl-[acyl-carrier protein] <=> 8-Amino-7-oxononanoate. Pimeloyl-[acyl-carrier protein] + L-Alanine <=> 8-Amino-7-oxononanoate + Acyl-carrier protein + CO2 (R10124, EC 2.3.1.47). Catalysed by 8-amino-7-oxononanoate synthase: GKQ23_06600, bioF (GKQ23_17090).
(2) New starting compound: Pimeloyl-CoA <=> 8-Amino-7-oxononanoate. Pimeloyl-CoA + L-Alanine <=> 8-Amino-7-oxononanoate + CoA + CO2 (R03210, EC 2.3.1.47). Catalysed by 8-amino-7-oxononanoate synthase: GKQ23_06600, bioF.
(3) 8-Amino-7-oxononanoate <=> 7,8-Diaminononanoate. S-Adenosyl-L-methionine + 8-Amino-7-oxononanoate <=> S-Adenosyl-4-methylthio-2-oxobutanoate + 7,8-Diaminononanoate (R03231, EC 2.6.1.62). Catalysed by adenosylmethionine---8-amino-7-oxononanoate aminotransferase: bioA (GKQ23_17100).
(4) 7,8-Diaminononanoate <=> Dethiobiotin. ATP + 7,8-Diaminononanoate + CO2 <=> ADP + Orthophosphate + Dethiobiotin (R03182, EC 6.3.3.3). Catalysed by dethiobiotin synthetase: bioD (GKQ23_11625), bioD (GKQ23_17080).
(5) Dethiobiotin <=> Biotin. Dethiobiotin + Sulfur donor + 2 S-Adenosyl-L-methionine + 2 e- + 2 H+ <=> Biotin + 2 L-Methionine + 2 5'-Deoxyadenosine (R01078, EC 2.8.1.6). Catalysed by biotin synthase: bioB (GKQ23_17095).

Reaction sequence 40
(1) D-Galactonate <=> 2-Dehydro-3-deoxy-D-galactonate. D-Galactonate <=> 2-Dehydro-3-deoxy-D-galactonate + H2O (R03033, EC 4.2.1.6). Catalysed by galactonate dehydratase: dgoD (GKQ23_11750).
(2) 2-Dehydro-3-deoxy-D-galactonate <=> 2-Dehydro-3-deoxy-6-phospho-D-galactonate. ATP + 2-Dehydro-3-deoxy-D-galactonate <=> ADP + 2-Dehydro-3-deoxy-6-phospho-D-galactonate (R03387, EC 2.7.1.58). Catalysed by 2-dehydro-3-deoxygalactonokinase: GKQ23_11740.
(3) 2-Dehydro-3-deoxy-6-phospho-D-galactonate <=> D-Glyceraldehyde 3-phosphate. 2-Dehydro-3-deoxy-6-phospho-D-galactonate <=> Pyruvate + D-Glyceraldehyde 3-phosphate (R01064, EC 4.1.2.21). Catalysed by 2-dehydro-3-deoxyphosphogalactonate aldolase: GKQ23_11745.
(4) D-Glyceraldehyde 3-phosphate <=> 3-Phospho-D-glyceroyl phosphate. Reaction R01061 (gapA), as in step 6 of reaction sequence 12.
(5) 3-Phospho-D-glyceroyl phosphate <=> 3-Phospho-D-glycerate. Reaction R01512 (GKQ23_05245), as in step 7 of reaction sequence 12.

Reaction sequence 41
(1) L-Arginine <=> N2-Succinyl-L-arginine. Succinyl-CoA + L-Arginine <=> CoA + N2-Succinyl-L-arginine (R00832, EC 2.3.1.109). Catalysed by arginine N-succinyltransferase: astA (GKQ23_10615).
(2) N2-Succinyl-L-arginine <=> N2-Succinyl-L-ornithine. N2-Succinyl-L-arginine + 2 H2O <=> N2-Succinyl-L-ornithine + CO2 + 2 Ammonia (R04189, EC 3.5.3.23). Catalysed by succinylarginine dihydrolase: astB (GKQ23_10625).
(3) N2-Succinyl-L-ornithine <=> N-Succinyl-L-glutamate 5-semialdehyde. N2-Succinyl-L-ornithine + 2-Oxoglutarate <=> N-Succinyl-L-glutamate 5-semialdehyde + L-Glutamate (R04217, EC 2.6.1.81). Catalysed by succinylornithine aminotransferase: astC (GKQ23_10610).
(4) N-Succinyl-L-glutamate 5-semialdehyde <=> N-Succinyl-L-glutamate. N-Succinyl-L-glutamate 5-semialdehyde + NAD+ + H2O <=> N-Succinyl-L-glutamate + NADH + H+ (R05049, EC 1.2.1.71). Catalysed by succinylglutamic semialdehyde dehydrogenase: astD (GKQ23_10620).
(5) N-Succinyl-L-glutamate <=> L-Glutamate. N-Succinyl-L-glutamate + H2O <=> L-Glutamate + Succinate (R00411, EC 3.5.1.96). Catalysed by succinylglutamate desuccinylase: astE (GKQ23_10630).

Reaction sequence 42
(1) GTP <=> (8S)-3',8-Cyclo-7,8-dihydroguanosine 5'-triphosphate. GTP + S-Adenosyl-L-methionine + Reduced acceptor <=> (8S)-3',8-Cyclo-7,8-dihydroguanosine 5'-triphosphate + 5'-Deoxyadenosine + L-Methionine + Acceptor (R09394, EC 4.1.99.22). Catalysed by GTP 3',8-cyclase: moaA (GKQ23_17060).
(2) (8S)-3',8-Cyclo-7,8-dihydroguanosine 5'-triphosphate <=> Precursor Z. (8S)-3',8-Cyclo-7,8-dihydroguanosine 5'-triphosphate + H2O <=> Precursor Z + Diphosphate (R11372, EC 4.6.1.17). Catalysed by cyclic pyranopterin monophosphate synthase: moaC (GKQ23_17050).
(3) Precursor Z <=> Molybdopterin. Precursor Z + 2 Thiocarboxy-[sulfur-carrier protein] <=> Molybdopterin + 2 Sulfur-carrier protein (R09395, EC 2.8.1.12). Catalysed by molybdopterin synthase catalytic subunit: moaE (GKQ23_17040).
(4) Molybdopterin <=> Adenylated molybdopterin. ATP + Molybdopterin <=> Diphosphate + Adenylated molybdopterin (R09726, EC 2.7.7.75). Catalysed by molybdopterin adenylyltransferase: moaB (GKQ23_17055); molybdopterin adenylyltransferase: GKQ23_20245.

The pathway described above: Metabolic pathways - Erwinia sp. E602
KEGG pathway erwe01100
